Pathway: Microbial metabolism in diverse environments - Streptomyces harbinensis (part 2 of 2)
KEGG pathway shar01120
Organism: Streptomyces harbinensis (Prokaryotes > Bacteria > Actinomycetota > Streptomyces)
Derived from the reference map by orthology, which does not show that the pathway is active here.
Only part of this genome's gene assignments is listed here.

[Further reactions]
  Succinate semialdehyde <=> Succinate. Succinate semialdehyde + NAD+ + H2O <=> Succinate + NADH + H+ (R00713, EC 1.2.1.16). Catalysed by succinate-semialdehyde dehydrogenase / glutarate-semialdehyde dehydrogenase: HUT13_17100.
  Succinate semialdehyde <=> Succinate. Succinate semialdehyde + NADP+ + H2O <=> Succinate + NADPH + H+ (R00714, EC 1.2.1.16, 1.2.1.79). Catalysed by succinate-semialdehyde dehydrogenase / glutarate-semialdehyde dehydrogenase: HUT13_17100.
  (S)-3-Hydroxybutanoyl-CoA <=> Acetoacetyl-CoA. (S)-3-Hydroxybutanoyl-CoA + NADP+ <=> Acetoacetyl-CoA + NADPH + H+ (R01976, EC 1.1.1.157). Catalysed by 3-hydroxybutyryl-CoA dehydrogenase: HUT13_01645, HUT13_02935, HUT13_20635.
  Oxaloacetate <=> Phosphoenolpyruvate. GTP + Oxaloacetate <=> GDP + Phosphoenolpyruvate + CO2 (R00431, EC 4.1.1.32). Catalysed by phosphoenolpyruvate carboxykinase (GTP): HUT13_17950.
  Oxaloacetate <=> Phosphoenolpyruvate. ITP + Oxaloacetate <=> IDP + Phosphoenolpyruvate + CO2 (R00726, EC 4.1.1.32). Catalysed by phosphoenolpyruvate carboxykinase (GTP): HUT13_17950.
  Adipate semialdehyde <=> Adipate. Adipate semialdehyde + NADP+ + H2O <=> Adipate + NADPH + H+ (R05099, EC 1.2.1.4). Catalysed by NADP-dependent aldehyde dehydrogenase: HUT13_04790.
  L-Glutamate <=> L-Glutamine. 2 L-Glutamate + NADP+ <=> L-Glutamine + 2-Oxoglutarate + NADPH + H+ (R00114, EC 1.4.1.13). Catalysed by glutamate synthase (NADPH) large chain: gltB; glutamate synthase (NADPH) small chain: HUT13_05400.
  L-Glutamate <=> 2-Oxoglutarate. L-Glutamate + NAD+ + H2O <=> 2-Oxoglutarate + Ammonia + NADH + H+ (R00243, EC 1.4.1.2). Catalysed by glutamate dehydrogenase: HUT13_11325.
  2-Oxoglutarate <=> Succinyl-CoA. 2-Oxoglutarate + CoA + NAD+ <=> Succinyl-CoA + CO2 + NADH + H+ (R08549, EC 1.2.1.105). Catalysed by dihydrolipoyl dehydrogenase: lpdA; multifunctional 2-oxoglutarate metabolism enzyme: HUT13_20200.
  L-Glutamate <=> 4-Aminobutanoate. L-Glutamate <=> 4-Aminobutanoate + CO2 (R00261, EC 4.1.1.15). Catalysed by glutamate decarboxylase: HUT13_14670.
  4-Aminobutanoate <=> Succinate semialdehyde. 4-Aminobutanoate + 2-Oxoglutarate <=> Succinate semialdehyde + L-Glutamate (R01648, EC 2.6.1.19). Catalysed by 4-aminobutyrate aminotransferase: HUT13_24120; 4-aminobutyrate aminotransferase / (S)-3-amino-2-methylpropionate transaminase / 5-aminovalerate transaminase: gabT.
  L-Glutamate <=> L-Glutamyl-tRNA(Glu). tRNA(Glu) + L-Glutamate + ATP <=> L-Glutamyl-tRNA(Glu) + Diphosphate + AMP (R05578, EC 6.1.1.17). Catalysed by glutamyl-tRNA synthetase: HUT13_21710.
  L-Glutamyl-tRNA(Glu) <=> (S)-4-Amino-5-oxopentanoate. L-Glutamyl-tRNA(Glu) + NADPH + H+ <=> (S)-4-Amino-5-oxopentanoate + tRNA(Glu) + NADP+ (R04109, EC 1.2.1.70). Catalysed by glutamyl-tRNA reductase: HUT13_15635.
  (S)-4-Amino-5-oxopentanoate <=> 5-Aminolevulinate. 5-Aminolevulinate <=> (S)-4-Amino-5-oxopentanoate (R02272, EC 5.4.3.8). Catalysed by glutamate-1-semialdehyde 2,1-aminomutase: hemL (HUT13_15735).
  5-Aminolevulinate <=> Porphobilinogen. 2 5-Aminolevulinate <=> Porphobilinogen + 2 H2O (R00036, EC 4.2.1.24). Catalysed by porphobilinogen synthase: hemB (HUT13_15650).
  Porphobilinogen <=> Hydroxymethylbilane. 4 Porphobilinogen + H2O <=> Hydroxymethylbilane + 4 Ammonia (R00084, EC 2.5.1.61). Catalysed by hydroxymethylbilane synthase: hemC (HUT13_15640).
  Hydroxymethylbilane <=> Uroporphyrinogen III. Hydroxymethylbilane <=> Uroporphyrinogen III + H2O (R03165, EC 4.2.1.75). Catalysed by uroporphyrinogen-III synthase: HUT13_19220; uroporphyrinogen III methyltransferase / synthase: HUT13_15645.
  Uroporphyrinogen III <=> Precorrin 2. 2 S-Adenosyl-L-methionine + Uroporphyrinogen III <=> 2 S-Adenosyl-L-homocysteine + Precorrin 2 (R03194, EC 2.1.1.107). Catalysed by uroporphyrin-III C-methyltransferase / precorrin-2 dehydrogenase / sirohydrochlorin ferrochelatase: cobA (HUT13_02705); uroporphyrinogen III methyltransferase / synthase: HUT13_15645.
  Precorrin 2 <=> Sirohydrochlorin. Precorrin 2 + NAD+ <=> Sirohydrochlorin + NADH + H+ (R03947, EC 1.3.1.76). Catalysed by uroporphyrin-III C-methyltransferase / precorrin-2 dehydrogenase / sirohydrochlorin ferrochelatase: cobA.
  Isocitrate <=> Glyoxylate. Isocitrate <=> Succinate + Glyoxylate (R00479, EC 4.1.3.1). Catalysed by isocitrate/methylisocitrate lyase: aceA.
  3-Phospho-D-glycerate <=> 3-Phosphonooxypyruvate. 3-Phospho-D-glycerate + NAD+ <=> 3-Phosphonooxypyruvate + NADH + H+ (R01513, EC 1.1.1.95). Catalysed by D-3-phosphoglycerate dehydrogenase / 2-oxoglutarate reductase: HUT13_01195, HUT13_21590, HUT13_24760.
  D-Fructose 6-phosphate <=> D-Erythrose 4-phosphate. D-Fructose 6-phosphate + Orthophosphate <=> Acetyl phosphate + D-Erythrose 4-phosphate + H2O (R00761, EC 4.1.2.22). Catalysed by xylulose-5-phosphate/fructose-6-phosphate phosphoketolase: HUT13_20340.
  D-Fructose 6-phosphate <=> D-Fructose 1,6-bisphosphate. Diphosphate + D-Fructose 6-phosphate <=> Orthophosphate + D-Fructose 1,6-bisphosphate (R00764, EC 2.7.1.90). Catalysed by ATP-dependent phosphofructokinase / diphosphate-dependent phosphofructokinase: HUT13_20990.
  D-Ribose 5-phosphate <=> 5-Phospho-alpha-D-ribose 1-diphosphate. ATP + D-Ribose 5-phosphate <=> AMP + 5-Phospho-alpha-D-ribose 1-diphosphate (R01049, EC 2.7.6.1). Catalysed by ribose-phosphate pyrophosphokinase: HUT13_08385.
  L-Serine <=> O-Acetyl-L-serine. L-Serine + Acetyl-CoA <=> O-Acetyl-L-serine + CoA (R00586, EC 2.3.1.30). Catalysed by serine O-acetyltransferase: HUT13_01145.
  Hydrogen sulfide + O-Acetyl-L-serine <=> Acetate + L-Cysteine. O-Acetyl-L-serine + Hydrogen sulfide <=> L-Cysteine + Acetate (R00897, EC 2.5.1.47). Catalysed by cysteine synthase: cysK (HUT13_01140), HUT13_04165, HUT13_21225.
  L-Serine <=> 5,10-Methylenetetrahydromethanopterin. L-Serine + 5,6,7,8-Tetrahydromethanopterin <=> 5,10-Methylenetetrahydromethanopterin + Glycine + H2O (R09099, EC 2.1.2.1). Catalysed by glycine hydroxymethyltransferase: HUT13_21415, HUT13_25365.
  2-Phospho-D-glycerate <=> 3-Phospho-D-glycerate (R01518, EC 5.4.2.11). Catalysed by 2,3-bisphosphoglycerate-dependent phosphoglycerate mutase: HUT13_16125.
  alpha-D-Glucose 6-phosphate <=> beta-D-Fructose 6-phosphate (R02740, EC 5.3.1.9). Catalysed by glucose-6-phosphate isomerase: pgi.
  Homogentisate <=> 4-Maleylacetoacetate. Homogentisate + Oxygen <=> 4-Maleylacetoacetate (R02519, EC 1.13.11.5). Catalysed by homogentisate 1,2-dioxygenase: HUT13_03740.
  Maleylpyruvate <=> 3-Fumarylpyruvate (R03868, EC 5.2.1.4). Catalysed by maleylpyruvate isomerase: HUT13_05130.
  4-Hydroxybenzoate <=> Phenol. 4-Hydroxybenzoate <=> Phenol + CO2 (R01238, EC 4.1.1.61). Catalysed by flavin prenyltransferase: HUT13_10010.
  4-Hydroxybenzoate <=> 3,4-Dihydroxybenzoate. 4-Hydroxybenzoate + Oxygen + NADPH + H+ <=> 3,4-Dihydroxybenzoate + NADP+ + H2O (R01298, EC 1.14.13.2). Catalysed by p-hydroxybenzoate 3-monooxygenase: HUT13_07625.
  Formaldehyde <=> Formate. Formaldehyde + NAD+ + H2O <=> Formate + NADH + H+ (R00604, EC 1.2.1.46). Catalysed by glutathione-independent formaldehyde dehydrogenase: HUT13_05225.
  D-Gluconic acid <=> 6-Phospho-D-gluconate. ATP + D-Gluconic acid <=> ADP + 6-Phospho-D-gluconate (R01737, EC 2.7.1.12). Catalysed by gluconokinase: HUT13_17610.
  L-Aspartate 4-semialdehyde <=> (2S,4S)-4-Hydroxy-2,3,4,5-tetrahydrodipicolinate. L-Aspartate 4-semialdehyde + Pyruvate <=> (2S,4S)-4-Hydroxy-2,3,4,5-tetrahydrodipicolinate + H2O (R10147, EC 4.3.3.7). Catalysed by 4-hydroxy-tetrahydrodipicolinate synthase: HUT13_04850, dapA (HUT13_04885), dapA (HUT13_22525).
  L-2,4-Diaminobutanoate <=> 1,3-Diaminopropane. L-2,4-Diaminobutanoate <=> 1,3-Diaminopropane + CO2 (R07650, EC 4.1.1.86). Catalysed by L-2,4-diaminobutyrate decarboxylase: HUT13_03960, HUT13_05345.
  Ectoine <=> 5-Hydroxyectoine. Ectoine + 2-Oxoglutarate + Oxygen <=> 5-Hydroxyectoine + Succinate + CO2 (R08050, EC 1.14.11.55). Catalysed by ectoine hydroxylase: thpD (HUT13_04745).
  3-Oxopimeloyl-CoA <=> Glutaryl-CoA. 3-Oxopimeloyl-CoA + CoA <=> Glutaryl-CoA + Acetyl-CoA (R05586, EC 2.3.1.16). Catalysed by acetyl-CoA acyltransferase: HUT13_23295.
  Xanthine <=> Urate. Xanthine + NAD+ + H2O <=> Urate + NADH + H+ (R02103, EC 1.17.1.4). Catalysed by xanthine dehydrogenase YagR molybdenum-binding subunit: HUT13_14460; xanthine dehydrogenase YagS FAD-binding subunit: HUT13_14455; xanthine dehydrogenase YagT iron-sulfur-binding subunit: HUT13_14450.
  Urate <=> 5-Hydroxyisourate. Urate + Oxygen + H2O <=> 5-Hydroxyisourate + Hydrogen peroxide (R02106, EC 1.7.3.3). Catalysed by urate oxidase: pucL (HUT13_23620).
  5-Hydroxy-2-oxo-4-ureido-2,5-dihydro-1H-imidazole-5-carboxylate <=> (S)-Allantoin. 5-Hydroxy-2-oxo-4-ureido-2,5-dihydro-1H-imidazole-5-carboxylate <=> (S)-Allantoin + CO2 (R06604, EC 4.1.1.97). Catalysed by 2-oxo-4-hydroxy-4-carboxy-5-ureidoimidazoline decarboxylase: uraD (HUT13_23615).
  (S)-Allantoin <=> Allantoate. (S)-Allantoin + H2O <=> Allantoate (R02425, EC 3.5.2.5). Catalysed by allantoinase: allB (HUT13_23660).
  Allantoate <=> (S)-Ureidoglycolate + Urea. Allantoate + H2O <=> (S)-Ureidoglycolate + Urea (R02422, EC 3.5.3.4). Catalysed by allantoicase: alc (HUT13_23665).
  Urea <=> HCO3- + Ammonia. Urea + 2 H2O <=> HCO3- + 2 Ammonia (R13420, EC 3.5.1.5). Catalysed by urease subunit alpha: HUT13_04265; urease subunit beta: HUT13_04270; urease subunit gamma: HUT13_04275.
  Ammonia <=> L-Glutamine. ATP + L-Glutamate + Ammonia <=> ADP + Orthophosphate + L-Glutamine (R00253, EC 6.3.1.2). Catalysed by glutamine synthetase: HUT13_03030, glnA (HUT13_06410), HUT13_06450, glnA (HUT13_06520).
  1,3,7-Trimethyluric acid <=> 3,6,8-Trimethylallantoin. 1,3,7-Trimethyluric acid + Oxygen + 2 H2O <=> 3,6,8-Trimethylallantoin + CO2 + Hydrogen peroxide (R07981, EC 1.7.3.3). Catalysed by urate oxidase: pucL.
  Acrylic acid <=> Acrylamide. Acrylic acid + Ammonia <=> Acrylamide + H2O (R05551, EC 3.5.1.4). Catalysed by amidase: HUT13_12025.
  O-Succinyl-L-homoserine + Hydrogen sulfide <=> L-Homocysteine + Succinate (R01288, EC 2.5.1.48). Catalysed by cystathionine gamma-synthase: HUT13_17890.
  Thiosulfate <=> Sulfite. Thiosulfate + Cyanide ion <=> Sulfite + Thiocyanate (R01931, EC 2.8.1.1). Catalysed by thiosulfate/3-mercaptopyruvate sulfurtransferase: HUT13_15990, HUT13_22910.
  D-Glucose 1-phosphate <=> UDP-glucose. UTP + D-Glucose 1-phosphate <=> Diphosphate + UDP-glucose (R00289, EC 2.7.7.9). Catalysed by UTP--glucose-1-phosphate uridylyltransferase: galU (HUT13_08790).
  UDP-glucose <=> UDP-glucuronate. UDP-glucose + H2O + 2 NAD+ <=> UDP-glucuronate + 2 NADH + 2 H+ (R00286, EC 1.1.1.22). Catalysed by UDPglucose 6-dehydrogenase: HUT13_11570.
  O-Phospho-L-serine <=> L-Serine. O-Phospho-L-serine + H2O <=> L-Serine + Orthophosphate (R00582, EC 3.1.3.3). Catalysed by phosphoserine phosphatase: serB (HUT13_04560).
  Ethanol <=> Acetaldehyde. Ethanol + NAD+ <=> Acetaldehyde + NADH + H+ (R00754, EC 1.1.1.1). Catalysed by alcohol dehydrogenase, propanol-preferring: HUT13_05215, HUT13_21595.
  D-Fructose 1-phosphate <=> Glycerone phosphate. D-Fructose 1-phosphate <=> Glycerone phosphate + D-Glyceraldehyde (R02568, EC 4.1.2.13). Catalysed by fructose-bisphosphate aldolase, class II: fbaA.
  alpha-D-Glucose <=> beta-D-Glucose (R01602, EC 5.1.3.3). Catalysed by aldose 1-epimerase: HUT13_07445, HUT13_14995.
  beta-D-Glucose <=> beta-D-Glucose 6-phosphate. ATP + beta-D-Glucose <=> ADP + beta-D-Glucose 6-phosphate (R01600, EC 2.7.1.2). Catalysed by glucokinase: HUT13_00145, HUT13_06095, HUT13_16335, HUT13_23705.
  alpha-D-Glucose <=> alpha-D-Glucose 6-phosphate. ATP + alpha-D-Glucose <=> ADP + alpha-D-Glucose 6-phosphate (R01786, EC 2.7.1.2). Catalysed by glucokinase: HUT13_00145, HUT13_06095, HUT13_16335, HUT13_23705.
  myo-Inositol <=> 2,4,6/3,5-Pentahydroxycyclohexanone. myo-Inositol + NAD+ <=> 2,4,6/3,5-Pentahydroxycyclohexanone + NADH + H+ (R01183, EC 1.1.1.18). Catalysed by myo-inositol 2-dehydrogenase / D-chiro-inositol 1-dehydrogenase: HUT13_11030.
  2,4,6/3,5-Pentahydroxycyclohexanone <=> 3D-3,5/4-Trihydroxycyclohexane-1,2-dione. 2,4,6/3,5-Pentahydroxycyclohexanone <=> 3D-3,5/4-Trihydroxycyclohexane-1,2-dione + H2O (R02782, EC 4.2.1.44). Catalysed by inosose dehydratase: HUT13_11035.
  3D-3,5/4-Trihydroxycyclohexane-1,2-dione <=> 5-Deoxy-D-glucuronate. 3D-3,5/4-Trihydroxycyclohexane-1,2-dione + H2O <=> 5-Deoxy-D-glucuronate (R08603, EC 3.7.1.22). Catalysed by 3D-(3,5/4)-trihydroxycyclohexane-1,2-dione acylhydrolase (decyclizing): iolD (HUT13_11055).
  5-Deoxy-D-glucuronate <=> 2-Deoxy-5-keto-D-gluconic acid (R08503, EC 5.3.1.30). Catalysed by 5-deoxy-glucuronate isomerase: iolB (HUT13_11050).
  2-Deoxy-5-keto-D-gluconic acid <=> 2-Deoxy-5-keto-D-gluconic acid 6-phosphate. 2-Deoxy-5-keto-D-gluconic acid + ATP <=> 2-Deoxy-5-keto-D-gluconic acid 6-phosphate + ADP (R05661, EC 2.7.1.92). Catalysed by 5-dehydro-2-deoxygluconokinase: iolC (HUT13_11040).
  Benzoyl phosphate <=> Benzoate. Benzoyl phosphate + H2O <=> Benzoate + Orthophosphate (R01421, EC 3.6.1.7). Catalysed by acylphosphatase: HUT13_21905.
  Pyridoxine <=> Pyridoxal. Pyridoxine + NADP+ <=> Pyridoxal + NADPH + H+ (R01708, EC 1.1.1.65). Catalysed by pyridoxine 4-dehydrogenase: HUT13_12955.
  Pyridoxamine <=> Pyridoxal. Pyridoxamine + H2O + Oxygen <=> Pyridoxal + Ammonia + Hydrogen peroxide (R01710, EC 1.4.3.5). Catalysed by pyridoxamine 5'-phosphate oxidase: pdxH (HUT13_16830).
  Pyridoxine <=> Pyridoxal. Pyridoxine + Oxygen <=> Pyridoxal + Hydrogen peroxide (R01711, EC 1.4.3.5). Catalysed by pyridoxamine 5'-phosphate oxidase: pdxH.
  L-Homoserine <=> O-Phospho-L-homoserine. ATP + L-Homoserine <=> ADP + O-Phospho-L-homoserine (R01771, EC 2.7.1.39). Catalysed by homoserine kinase: HUT13_20490.
  O-Phospho-L-homoserine <=> L-Threonine. O-Phospho-L-homoserine + H2O <=> L-Threonine + Orthophosphate (R01466, EC 4.2.3.1). Catalysed by threonine synthase: HUT13_16375, HUT13_20485.
  L-Threonine <=> Glycine. L-Threonine <=> Glycine + Acetaldehyde (R00751, EC 4.1.2.48). Catalysed by threonine aldolase: HUT13_00175.
  L-Homoserine <=> L-Aspartate 4-semialdehyde. L-Homoserine + NAD+ <=> L-Aspartate 4-semialdehyde + NADH + H+ (R01773, EC 1.1.1.3). Catalysed by homoserine dehydrogenase: HUT13_20480.
  L-Homoserine <=> L-Aspartate 4-semialdehyde. L-Homoserine + NADP+ <=> L-Aspartate 4-semialdehyde + NADPH + H+ (R01775, EC 1.1.1.3). Catalysed by homoserine dehydrogenase: HUT13_20480.
  Pectin <=> Pectate. Pectin + n H2O <=> n Methanol + Pectate (R02362, EC 3.1.1.11). Catalysed by pectinesterase: HUT13_01885.
  Pectate <=> 4-(4-Deoxy-alpha-D-gluc-4-enuronosyl)-D-galacturonate. Pectate <=> 4-(4-Deoxy-alpha-D-gluc-4-enuronosyl)-D-galacturonate + Pectate (R02361, EC 4.2.2.2, 4.2.2.9). Catalysed by pectate lyase: HUT13_01780, HUT13_04835, HUT13_06750, HUT13_14650; pectate disaccharide-lyase: HUT13_08720.
  L-Rhamnose <=> L-Rhamnulose (R02437, EC 5.3.1.14). Catalysed by L-rhamnose isomerase / sugar isomerase: rhaI (HUT13_00590).
  L-Rhamnulose <=> L-Rhamnulose 1-phosphate. ATP + L-Rhamnulose <=> ADP + L-Rhamnulose 1-phosphate (R03014, EC 2.7.1.5). Catalysed by rhamnulokinase: HUT13_00600.
  N-Succinyl-LL-2,6-diaminoheptanedioate <=> LL-2,6-Diaminoheptanedioate. N-Succinyl-LL-2,6-diaminoheptanedioate + H2O <=> Succinate + LL-2,6-Diaminoheptanedioate (R02734, EC 3.5.1.18). Catalysed by succinyl-diaminopimelate desuccinylase: HUT13_18415.
  LL-2,6-Diaminoheptanedioate <=> meso-2,6-Diaminoheptanedioate (R02735, EC 5.1.1.7). Catalysed by diaminopimelate epimerase: HUT13_22700.
  meso-2,6-Diaminoheptanedioate <=> L-Lysine. meso-2,6-Diaminoheptanedioate <=> L-Lysine + CO2 (R00451, EC 4.1.1.20). Catalysed by diaminopimelate decarboxylase: HUT13_11675, lysA (HUT13_20475).
  D-Fructose <=> D-Fructose 1-phosphate. Protein N(pi)-phospho-L-histidine + D-Fructose <=> Protein histidine + D-Fructose 1-phosphate (R03232, EC 2.7.1.202). Catalysed by fructose PTS system EIIBC or EIIC component: HUT13_08860.
  D-Allose 6-phosphate <=> D-Allulose 6-phosphate (R09030, EC 5.3.1.6). Catalysed by ribose 5-phosphate isomerase B: HUT13_10435, HUT13_20055.
  3-Hydroxy-3-(4-methylpent-3-en-1-yl)glutaryl-CoA <=> 7-Methyl-3-oxo-6-octenoyl-CoA. 3-Hydroxy-3-(4-methylpent-3-en-1-yl)glutaryl-CoA <=> 7-Methyl-3-oxo-6-octenoyl-CoA + Acetate (R08090, EC 4.1.3.4). Catalysed by hydroxymethylglutaryl-CoA lyase: HUT13_18810.
  7-Methyl-3-oxo-6-octenoyl-CoA <=> 5-Methylhex-4-enoyl-CoA + Acetyl-CoA. 7-Methyl-3-oxo-6-octenoyl-CoA + CoA <=> 5-Methylhex-4-enoyl-CoA + Acetyl-CoA (R08091, EC 2.3.1.16). Catalysed by acetyl-CoA acyltransferase: HUT13_23295.
  (2E)-5-Methylhexa-2,4-dienoyl-CoA <=> 3-Hydroxy-5-methylhex-4-enoyl-CoA. (2E)-5-Methylhexa-2,4-dienoyl-CoA + H2O <=> 3-Hydroxy-5-methylhex-4-enoyl-CoA (R08093, EC 4.2.1.17). Catalysed by enoyl-CoA hydratase: HUT13_21170.
  5-Methyl-3-oxo-4-hexenoyl-CoA <=> 3-Methylcrotonyl-CoA. 5-Methyl-3-oxo-4-hexenoyl-CoA + CoA <=> 3-Methylcrotonyl-CoA + Acetyl-CoA (R08095, EC 2.3.1.16). Catalysed by acetyl-CoA acyltransferase: HUT13_23295.
  O-Phospho-L-serine <=> 3-Phosphonooxypyruvate. O-Phospho-L-serine + 2-Oxoglutarate <=> 3-Phosphonooxypyruvate + L-Glutamate (R04173, EC 2.6.1.52). Catalysed by phosphoserine aminotransferase: HUT13_16695.
  2,3,4,5-Tetrahydrodipicolinate <=> (2S,4S)-4-Hydroxy-2,3,4,5-tetrahydrodipicolinate. 2,3,4,5-Tetrahydrodipicolinate + NAD+ + H2O <=> (2S,4S)-4-Hydroxy-2,3,4,5-tetrahydrodipicolinate + NADH + H+ (R04198, EC 1.17.1.8). Catalysed by 4-hydroxy-tetrahydrodipicolinate reductase: HUT13_22500.
  2,3,4,5-Tetrahydrodipicolinate <=> (2S,4S)-4-Hydroxy-2,3,4,5-tetrahydrodipicolinate. 2,3,4,5-Tetrahydrodipicolinate + NADP+ + H2O <=> (2S,4S)-4-Hydroxy-2,3,4,5-tetrahydrodipicolinate + NADPH + H+ (R04199, EC 1.17.1.8). Catalysed by 4-hydroxy-tetrahydrodipicolinate reductase: HUT13_22500.
  Protoanemonin <=> cis-Acetylacrylate. Protoanemonin + H2O <=> cis-Acetylacrylate (R05510, EC 3.1.1.45). Catalysed by carboxymethylenebutenolidase: HUT13_14690.
  2,3,4,5-Tetrahydrodipicolinate <=> N-Succinyl-2-L-amino-6-oxoheptanedioate. Succinyl-CoA + 2,3,4,5-Tetrahydrodipicolinate + H2O <=> CoA + N-Succinyl-2-L-amino-6-oxoheptanedioate (R04365, EC 2.3.1.117). Catalysed by 2,3,4,5-tetrahydropyridine-2,6-dicarboxylate N-succinyltransferase: dapD (HUT13_04895).
  N-Succinyl-LL-2,6-diaminoheptanedioate <=> N-Succinyl-2-L-amino-6-oxoheptanedioate. N-Succinyl-LL-2,6-diaminoheptanedioate + 2-Oxoglutarate <=> N-Succinyl-2-L-amino-6-oxoheptanedioate + L-Glutamate (R04475, EC 2.6.1.17). Catalysed by acetylornithine/N-succinyldiaminopimelate aminotransferase: HUT13_02815; N-succinyldiaminopimelate aminotransferase: HUT13_14225.
  cis-4-Carboxymethylenebut-2-en-4-olide <=> 2-Maleylacetate. cis-4-Carboxymethylenebut-2-en-4-olide + H2O <=> 2-Maleylacetate (R03893, EC 3.1.1.45). Catalysed by carboxymethylenebutenolidase: HUT13_14690.
  Chloroacetaldehyde <=> Chloroacetic acid. Chloroacetaldehyde + NAD+ + H2O <=> Chloroacetic acid + NADH + H+ (R05286, EC 1.2.1.3). Catalysed by aldehyde dehydrogenase (NAD+): HUT13_17735.
  Chloroacetic acid <=> Glycolate. Chloroacetic acid + H2O <=> Glycolate + Hydrochloric acid (R05287, EC 3.8.1.3). Catalysed by haloacetate dehalogenase: HUT13_24335.
  trans-3-Chloro-2-propene-1-ol <=> trans-3-Chloroallyl aldehyde. trans-3-Chloro-2-propene-1-ol + NAD+ <=> trans-3-Chloroallyl aldehyde + NADH + H+ (R05233, EC 1.1.1.1). Catalysed by alcohol dehydrogenase, propanol-preferring: HUT13_05215, HUT13_21595.
  trans-3-Chloroallyl aldehyde <=> trans-3-Chloroacrylic acid. trans-3-Chloroallyl aldehyde + H2O <=> trans-3-Chloroacrylic acid + 2 H+ (R05237, EC 1.2.1.3). Catalysed by aldehyde dehydrogenase (NAD+): HUT13_17735.
  cis-3-Chloro-2-propene-1-ol <=> cis-3-Chloroallyl aldehyde. cis-3-Chloro-2-propene-1-ol + NAD+ <=> cis-3-Chloroallyl aldehyde + NADH + H+ (R05234, EC 1.1.1.1). Catalysed by alcohol dehydrogenase, propanol-preferring: HUT13_05215, HUT13_21595.
  cis-3-Chloroallyl aldehyde <=> cis-3-Chloroacrylic acid. cis-3-Chloroallyl aldehyde + H2O <=> cis-3-Chloroacrylic acid + 2 H+ (R05238, EC 1.2.1.3). Catalysed by aldehyde dehydrogenase (NAD+): HUT13_17735.
  2,4-Dichlorophenol <=> 3,5-Dichlorocatechol. 2,4-Dichlorophenol + Oxygen + NADPH + H+ <=> 3,5-Dichlorocatechol + NADP+ + H2O (R03997, EC 1.14.13.20). Catalysed by 2,4-dichlorophenol 6-monooxygenase: HUT13_00410.
  Benzoylacetyl-CoA <=> Benzoyl-CoA. Benzoylacetyl-CoA + CoA <=> Benzoyl-CoA + Acetyl-CoA (R05506, EC 2.3.1.16). Catalysed by acetyl-CoA acyltransferase: HUT13_23295.
  3-(3-Hydroxyphenyl)propanoic acid <=> 3-(2,3-Dihydroxyphenyl)propanoate. 3-(3-Hydroxyphenyl)propanoic acid + Oxygen + NADH + H+ <=> 3-(2,3-Dihydroxyphenyl)propanoate + H2O + NAD+ (R06786, EC 1.14.13.127). Catalysed by 3-(3-hydroxy-phenyl)propionate hydroxylase: HUT13_22620.
  Phenylpropanoate <=> cis-3-(Carboxy-ethyl)-3,5-cyclo-hexadiene-1,2-diol. Phenylpropanoate + Oxygen + NADH + H+ <=> cis-3-(Carboxy-ethyl)-3,5-cyclo-hexadiene-1,2-diol + NAD+ (R06782, EC 1.14.12.19). Catalysed by 3-phenylpropionate/trans-cinnamate dioxygenase ferredoxin reductase component: HUT13_05965, HUT13_07780.
  4-Chlorophenol <=> 4-Chlorocatechol. 4-Chlorophenol + Oxygen + NADPH + H+ <=> 4-Chlorocatechol + NADP+ + H2O (R05441, EC 1.14.13.20). Catalysed by 2,4-dichlorophenol 6-monooxygenase: HUT13_00410.
  cis-2-Chloro-4-carboxymethylenebut-2-en-1,4-olide <=> 2-Chloromaleylacetate. cis-2-Chloro-4-carboxymethylenebut-2-en-1,4-olide + H2O <=> 2-Chloromaleylacetate (R05511, EC 3.1.1.45). Catalysed by carboxymethylenebutenolidase: HUT13_14690.
  trans-4-Carboxymethylenebut-2-en-4-olide <=> 2-Maleylacetate. trans-4-Carboxymethylenebut-2-en-4-olide + H2O <=> 2-Maleylacetate (R06838, EC 3.1.1.45). Catalysed by carboxymethylenebutenolidase: HUT13_14690.
  D-Mannonate <=> 2-Dehydro-3-deoxy-D-gluconate. D-Mannonate <=> 2-Dehydro-3-deoxy-D-gluconate + H2O (R05606, EC 4.2.1.8). Catalysed by mannonate dehydratase: HUT13_02070.
  Limonene-1,2-epoxide <=> Limonene-1,2-diol. Limonene-1,2-epoxide + H2O <=> Limonene-1,2-diol (R05784, EC 3.3.2.8). Catalysed by limonene-1,2-epoxide hydrolase: HUT13_00405.
  2,5-Dichloro-carboxymethylenebut-2-en-4-olide <=> 2,5-Dichloro-4-oxohex-2-enedioate. 2,5-Dichloro-carboxymethylenebut-2-en-4-olide + H2O <=> 2,5-Dichloro-4-oxohex-2-enedioate (R06835, EC 3.1.1.45). Catalysed by carboxymethylenebutenolidase: HUT13_14690.
  1-Hydroxymethylnaphthalene <=> 1-Naphthaldehyde. 1-Hydroxymethylnaphthalene + NAD+ <=> 1-Naphthaldehyde + NADH + H+ (R06917, EC 1.1.1.1). Catalysed by alcohol dehydrogenase, propanol-preferring: HUT13_05215, HUT13_21595.
  (2-Naphthyl)methanol <=> 2-Naphthaldehyde. (2-Naphthyl)methanol + NAD+ <=> 2-Naphthaldehyde + NADH + H+ (R06927, EC 1.1.1.1). Catalysed by alcohol dehydrogenase, propanol-preferring: HUT13_05215, HUT13_21595.
  2-Phenylacetamide <=> Phenylacetic acid. 2-Phenylacetamide + H2O <=> Phenylacetic acid + Ammonia (R02540, EC 3.5.1.4). Catalysed by amidase: HUT13_12025.
  Benzamide <=> Benzoate. Benzamide + H2O <=> Benzoate + Ammonia (R05590, EC 3.5.1.4). Catalysed by amidase: HUT13_12025.
  5-Fluoromuconolactone <=> 2-Maleylacetate. 5-Fluoromuconolactone + H2O <=> 2-Maleylacetate + Hydrofluoric acid (R08120, EC 3.1.1.45). Catalysed by carboxymethylenebutenolidase: HUT13_14690.
  4-Fluoromuconolactone <=> 2-Maleylacetate. 4-Fluoromuconolactone + H2O <=> 2-Maleylacetate + Hydrofluoric acid (R08121, EC 3.1.1.45). Catalysed by carboxymethylenebutenolidase: HUT13_14690.
  L-Fucose <=> L-Fucono-1,5-lactone. L-Fucose + NAD+ <=> L-Fucono-1,5-lactone + NADH + H+ (R08926, EC 1.1.1.122). Catalysed by D-threo-aldose 1-dehydrogenase: HUT13_25600.
  L-Fucono-1,5-lactone <=> L-Fuconate. L-Fucono-1,5-lactone + H2O <=> L-Fuconate (R10689, EC 3.1.1.120). Catalysed by L-fucono-1,5-lactonase: HUT13_25605.
  L-Fuconate <=> 2-Dehydro-3-deoxy-L-fuconate. L-Fuconate <=> 2-Dehydro-3-deoxy-L-fuconate + H2O (R03688, EC 4.2.1.68). Catalysed by L-fuconate dehydratase: HUT13_08920.
  2,3,5-Trichlorodienelactone <=> 2,3,5-Trichloromaleylacetate. 2,3,5-Trichlorodienelactone + H2O <=> 2,3,5-Trichloromaleylacetate (R09136, EC 3.1.1.45). Catalysed by carboxymethylenebutenolidase: HUT13_14690.
  3-Chloro-2-methyldienelactone <=> 3-Chloro-2-methylmaleylacetate. 3-Chloro-2-methyldienelactone + H2O <=> 3-Chloro-2-methylmaleylacetate (R09220, EC 3.1.1.45). Catalysed by carboxymethylenebutenolidase: HUT13_14690.
  2-Chloro-5-methyl-cis-dienelactone <=> 2-Chloro-5-methylmaleylacetate. 2-Chloro-5-methyl-cis-dienelactone + H2O <=> 2-Chloro-5-methylmaleylacetate (R09222, EC 3.1.1.45). Catalysed by carboxymethylenebutenolidase: HUT13_14690.
  (4S)-Limonene-1,2-epoxide <=> (1R,2R,4S)-Limonene-1,2-diol. (4S)-Limonene-1,2-epoxide + H2O <=> (1R,2R,4S)-Limonene-1,2-diol (R09387, EC 3.3.2.8). Catalysed by limonene-1,2-epoxide hydrolase: HUT13_00405.
  1D-chiro-Inositol <=> 1-Keto-D-chiro-inositol. 1D-chiro-Inositol + NAD+ <=> 1-Keto-D-chiro-inositol + NADH + H+ (R09951, EC 1.1.1.369). Catalysed by myo-inositol 2-dehydrogenase / D-chiro-inositol 1-dehydrogenase: HUT13_11030.
  Methanesulfonic acid <=> Sulfite. Methanesulfonic acid + Reduced FMN + Oxygen <=> FMN + Sulfite + H2O + Formaldehyde (R10206, EC 1.14.14.34, 1.14.14.5). Catalysed by FMN reductase: HUT13_01890, ssuE (HUT13_04080), ssuE (HUT13_23440), ssuE (HUT13_25770); alkanesulfonate monooxygenase: HUT13_24505.
  3,24-Dioxocholest-4-en-26-oyl-CoA <=> 3-Oxochol-4-en-24-oyl-CoA. 3,24-Dioxocholest-4-en-26-oyl-CoA + CoA <=> 3-Oxochol-4-en-24-oyl-CoA + Propanoyl-CoA (R13467, EC 2.3.1.16). Catalysed by acetyl-CoA acyltransferase: HUT13_23295.
  3,22-Dioxochol-4-en-24-oyl-CoA <=> 3-Oxopregnene-20-carboxyl-CoA. 3,22-Dioxochol-4-en-24-oyl-CoA + CoA <=> 3-Oxopregnene-20-carboxyl-CoA + Acetyl-CoA (R13471, EC 2.3.1.16). Catalysed by acetyl-CoA acyltransferase: HUT13_23295.
  (2E)-3-[(3aS,4S,5R,7aS)-5-Hydroxy-7a-methyl-1-oxooctahydro-1H-inden-4-yl]prop-2-enoyl-CoA <=> 3-[(3aS,4S,5R,7aS)-5-Hydroxy-7a-methyl-1-oxooctahydro-1H-inden-4-yl]-3-hydroxypropanoyl-CoA. (2E)-3-[(3aS,4S,5R,7aS)-5-Hydroxy-7a-methyl-1-oxooctahydro-1H-inden-4-yl]prop-2-enoyl-CoA + H2O <=> 3-[(3aS,4S,5R,7aS)-5-Hydroxy-7a-methyl-1-oxooctahydro-1H-inden-4-yl]-3-hydroxypropanoyl-CoA (R13477, EC 4.2.1.-). Catalysed by enoyl-CoA hydratase: HUT13_03730.
  3-[(3aS,4S,5R,7aS)-5-Hydroxy-7a-methyl-1-oxooctahydro-1H-inden-4-yl]-3-oxopropanoyl-CoA <=> (3aS,4S,5R,7aS)-5-Hydroxy-7a-methyl-1-oxooctahydro-1H-indene-4-carboxyl-CoA + Acetyl-CoA. 3-[(3aS,4S,5R,7aS)-5-Hydroxy-7a-methyl-1-oxooctahydro-1H-inden-4-yl]-3-oxopropanoyl-CoA + CoA <=> (3aS,4S,5R,7aS)-5-Hydroxy-7a-methyl-1-oxooctahydro-1H-indene-4-carboxyl-CoA + Acetyl-CoA (R13479, EC 2.3.1.16). Catalysed by acetyl-CoA acyltransferase: HUT13_23295.
  9-Carboxy-6-methyl-3,7-dioxononanoyl-CoA <=> 7-Carboxy-4-methyl-5-oxoheptanoyl-CoA. 9-Carboxy-6-methyl-3,7-dioxononanoyl-CoA + CoA <=> 7-Carboxy-4-methyl-5-oxoheptanoyl-CoA + Acetyl-CoA (R13483, EC 2.3.1.16). Catalysed by acetyl-CoA acyltransferase: HUT13_23295.

[Modules complete in this genome]
  Ectoine biosynthesis, aspartate => ectoine (M00033)
  Pentose phosphate pathway (Pentose phosphate cycle) (M00004)
  Pentose phosphate pathway, oxidative phase, glucose-6P => ribulose-5P (M00006)
  Pentose phosphate pathway, non-oxidative phase, fructose-6P => ribose-5P (M00007)
  Assimilatory sulfate reduction, sulfate => H2S (M00176)
  Phosphate acetyltransferase-acetate kinase pathway, acetyl-CoA => acetate (M00579)
  CAM (Crassulacean acid metabolism), dark (M00168)
  Methylcitrate cycle (M00982)

[Related pathways]
  Glycolysis / Gluconeogenesis; Citrate cycle (TCA cycle); Pentose phosphate pathway; Fructose and mannose metabolism; Ascorbate and aldarate metabolism; Purine metabolism; Glycine, serine and threonine metabolism; Lysine biosynthesis; Lysine degradation; Tyrosine metabolism; Phenylalanine metabolism; Chlorocyclohexane and chlorobenzene degradation; Benzoate degradation; Fluorobenzoate degradation; Phosphonate and phosphinate metabolism; Inositol phosphate metabolism; Pyruvate metabolism; Xylene degradation; Toluene degradation; Chloroalkane and chloroalkene degradation; Naphthalene degradation; Aminobenzoate degradation; Glyoxylate and dicarboxylate metabolism; Nitrotoluene degradation; Styrene degradation; Methane metabolism; Carbon fixation by Calvin cycle; Other carbon fixation pathways; Vitamin B6 metabolism; Nicotinate and nicotinamide metabolism; Limonene degradation; Pinene, camphor and geraniol degradation; Nitrogen metabolism; Sulfur metabolism; Caprolactam degradation
